Drug metabolism - other enzymes in Gardnerella vaginalis
Subsystem of 2702.178 (emmamglass/bacterialvaginosis_interactions), a genome-scale metabolic model of Gardnerella vaginalis. It holds 6 reactions and 5 genes.
The model file names no subsystems; reactions are grouped by the subsystem or pathway that their identifiers have in BiGG, VMH, KEGG or MetaCyc, so a group may be only a fragment of its pathway.
The model names genes by KEGG entries, such as atm:ANT_25940. These are probably homologs, not this organism's own genes.

1. 5-fluorouridine:phosphate alpha-D-ribosyltransferase (rxn11757_c), EC 2.4.2.3
   Ribose 1-phosphate + 5-FU → 5-Fluorouridine + Phosphate  (cytosol)
   Genes: atm:ANT_25940

2. 6-Methylthiopurine 5'-Monophosphate Ribonucleotide:Diphosphate Phospho-D-Ribosyltransferase (rxn11766_c), EC 2.4.2.8
   6-Methylmercaptopurine + PRPP ⇌ 6-Methylthioinosine-5'-monophosphate + PPi + H+  (cytosol)
   Genes: gvg:HMPREF0421_20441

3. 6-Thioinosine 5'-Monophosphate:Diphosphate Phospho-D-Ribosyltransferase (rxn11765_c), EC 2.4.2.8
   Mercaptopurine + PRPP ⇌ 6-Thioinosine 5'-monophosphate + PPi + H+  (cytosol)
   Genes: gvg:HMPREF0421_20441

4. 6-thioinosine 5'-monophosphate:NAD+ oxidoreductase (rxn11768_c), EC 1.1.1.205
   6-Thioinosine 5'-monophosphate + H2O + NAD ⇌ 6-Thioxanthine 5'-monophosphate + NADH + H+  (cytosol)
   Genes: gvh:HMPREF9231_0768 or gvg:HMPREF0421_20943

5. 6-Thioxanthine 5'-Monophosphate:L-Glutamine Amido-Ligase (Amp-Forming) (rxn11772_c), EC 6.3.5.2
   H2O + ATP + L-Glutamine + 6-Thioxanthine 5'-monophosphate ⇌ 6-Thioguanosine monophosphate + PPi + AMP + L-Glutamate + 3 H+  (cytosol)
   Genes: gvh:HMPREF9231_0973

6. 6-Thioguanosine Monophosphate:Diphosphate Phospho-D-Ribosyltransferase (rxn11773_c), EC 2.4.2.8
   Thioguanine + PRPP ⇌ PPi + H+ + 6-Thioguanosine monophosphate  (cytosol)
   Genes: gvg:HMPREF0421_20441